1196169.3 (emmamglass/PATHGENN): Starch and sucrose metabolism
Organism: Listeria monocytogenes serotype 1/2a str. 10-0933
16 reactions and 29 genes.
The model file names no subsystems; reactions are grouped by the subsystem or pathway that their identifiers have in BiGG, VMH, KEGG or MetaCyc, so a group may be only a fragment of its pathway.
Gene identifiers with a prefix, such as lmt:LMRG_02748, appear to be sequence matches in KEGG and can belong to other species.

1. R06088 (rxn28256_c), EC 3.2.1.20, 3.2.1.26, 3.2.1.48
   H2O + Sucrose <-> FRUCTOSE + ALPHA-D-GLUCOSE  (cytosol)
   Genes: lmt:LMRG_02748 or saca:FFV09_16835 or fln:FLA_4894 or cay:CEA_G2898 or hba:Hbal_2466

2. maltose glucohydrolase (rxn32595_c), EC 3.2.1.20
   Maltose + H2O <-> 2 ALPHA-D-GLUCOSE  (cytosol)
   Genes: lmt:LMRG_02748 or saca:FFV09_16835 or fln:FLA_4894 or cay:CEA_G2898 or hba:Hbal_2466

3. Alpha,Alpha-Trehalose-6-Phosphate Phosphoglucohydrolase (rxn15073_c), EC 3.2.1.122
   Trehalose 6-phosphate + H2O <-> 6-O-phosphonato-alpha-D-glucopyranose + ALPHA-D-GLUCOSE  (cytosol)
   Genes: lms:LMLG_1347 or lms:LMLG_2969

4. Maltose:phosphate 1-beta-D-glucosyltransferase (rxn15222_c), EC 2.4.1.8
   beta-D-Glucose 1-phosphate + ALPHA-D-GLUCOSE -> Phosphate + Maltose  (cytosol)
   Genes: lmn:LM5578_2324

5. Protein-N(pai)-phosphohistidine:sugar N(pai)-phosphotransferase (rxn15449_c), EC 2.7.1.69
   Maltose + Protein N-pros-phosphohistidine <-> maltose-6-phosphate + Protein histidine  (cytosol)
   Genes: lmn:LM5578_1099

6. R06212 (rxn15604_c), EC 2.7.1.69
   Sucrose + Protein N-pros-phosphohistidine <-> 6-Phosphosucrose + Protein histidine  (cytosol)
   Genes: ceu:A7L45_02215 or rum:CK1_30570 or cpat:CLPA_c29830 or rus:RBI_I00666

7. rxn11965 (rxn11965_c), EC 2.7.1.69
   TRHL + Protein N-pros-phosphohistidine <-> Trehalose 6-phosphate + Protein histidine  (cytosol)
   Genes: lmo:lmo1255 or lmn:LM5578_1099

8. Isomaltose 6-alpha-D-glucanohydrolase (rxn15233_c), EC 3.2.1.10
   Brachiose + H2O <-> beta-D-Glucose + ALPHA-D-GLUCOSE  (cytosol)
   Genes: lmos:LMOSLCC7179_0178

9. Cellobiose Glucohydrolase (rxn33580_c), EC 3.2.1.21
   CELB + H2O <-> 2 beta-D-Glucose  (cytosol)
   Genes: now:GBF35_11770 or lms:LMLG_2617 or lmos:LMOSLCC7179_2752 or noa:BKM31_32915 or lmon:LMOSLCC2376_1686

10. Cellobiose:Phosphate Alpha-D-Glucosyltransferase (rxn15098_c), EC 2.4.1.20
   Glucose-1-phosphate + beta-D-Glucose -> beta-Cellobiose + Phosphate  (cytosol)
   Genes: hti:HTIA_1242

11. Hexokinase (rxn38344_c), EC 2.7.1.1, 2.7.1.4
   ATP + FRUCTOSE <-> ADP + H+ + 6-O-phosphonato-beta-D-fructofuranose  (cytosol)
   Genes: lmt:LMRG_02784

12. beta-D-Glucose 1-phosphate 1,6-phosphomutase (rxn01967_c), EC 5.4.2.6
   beta-D-Glucose 1-phosphate <-> beta-D-Glucose 6-phosphate  (cytosol)
   Genes: lmn:LM5578_0026 or rhoz:GXP67_35640 or agw:QT03_C0001G1306 or csh:Closa_0870

13. D-Glucoside glucohydrolase (rxn06403_c), EC 3.2.1.21
   D-Glucoside + H2O <-> D-Glucose + ROH  (cytosol)
   Genes: now:GBF35_11770 or lms:LMLG_2617 or lmos:LMOSLCC7179_2752 or noa:BKM31_32915 or lmon:LMOSLCC2376_1686

14. Sucrose:Phosphate Alpha-D-Glucosyltransferase (rxn00577_c), EC 2.4.1.7
   Phosphate + Sucrose <-> D-Fructose + Glucose-1-phosphate  (cytosol)
   Genes: dori:FH5T_18340

15. 1,4-alpha-D-Glucan:orthophosphate alpha-D-glucosyltransferase (rxn31426_c), EC 2.4.1.1
   Amylose + Glucose-1-phosphate <-> Starch + Phosphate  (cytosol)
   Genes: ruj:E5Z56_00270

16. UDP glucuronic epimerase (rxn38824_c), EC 5.1.3.6
   UDPglucuronate <-> UDPgalacturonate  (cytosol)
   Genes: deo:CAY53_10930

Genes: lmt:LMRG_02748, saca:FFV09_16835, fln:FLA_4894, cay:CEA_G2898, hba:Hbal_2466, lmn:LM5578_0026, rhoz:GXP67_35640, agw:QT03_C0001G1306, csh:Closa_0870, lms:LMLG_1347, lms:LMLG_2969, now:GBF35_11770, lms:LMLG_2617, lmos:LMOSLCC7179_2752, noa:BKM31_32915, lmon:LMOSLCC2376_1686, ceu:A7L45_02215, rum:CK1_30570, cpat:CLPA_c29830, rus:RBI_I00666, dori:FH5T_18340, lmn:LM5578_2324, lmos:LMOSLCC7179_0178, deo:CAY53_10930, lmo:lmo1255, lmn:LM5578_1099, ruj:E5Z56_00270, hti:HTIA_1242, lmt:LMRG_02784